Path2Models BMID000000141604: Caprolactam degradation
Organism: Salinispora tropica (strain ATCC BAA-916 / DSM 44818 / CNB-440)
3 reactions and 8 genes.
The model assigns no subsystems; reactions are grouped by the KEGG pathway of their KEGG reaction, so a group may be only a fragment of its pathway. Arrows are two-way because the pipeline did not curate directions.

reaction | equation | compartment | EC | gene rule | PMID
MNXR60329_i: (3S)-3-hydroxyacyl-CoA hydro-lyase | H2O + 2,3-didehydroadipoyl-CoA <=> 3-hydroxyadipyl-CoA | intracellular | 4.2.1.17 | STROP_RS13105 [Strop_2604] or STROP_RS13165 [Strop_2616] or STROP_RS13280 [Strop_2640] or STROP_RS22455 [Strop_4447] | -
MNXR60328_i: (S)-3-hydroxyacyl-CoA:NAD+ oxidoreductase | H(+) + NADH(2-) + 3-oxoadipyl-CoA(5-) <=> 3-hydroxyadipyl-CoA + NAD(+) | intracellular | 1.1.1.157, 1.1.1.35 | STROP_RS00820 [Strop_0163] or STROP_RS18190 [Strop_3618] or STROP_RS18220 [Strop_3624] | -
MNXR15422_i: epsilon-Caprolactone lactonohydrolase | H2O + hexano-6-lactone <=> H(+) + 6-hydroxyhexanoate | intracellular | 3.1.1.-, 3.1.1.17 | STROP_RS03330 [Strop_0658] | -